AGORA2 Helicobacter pylori Hp M9: Phenylalanine metabolism
Organism: Helicobacter pylori Hp M9
10 reactions and 12 genes.
Reactions are grouped by the subsystem they have in other AGORA2 strains.

1. 3-deoxy-D-arabino-heptulosonate 7-phosphate synthetase, EC 4.1.2.15
   D-Erythrose 4-phosphate + Water + Phosphoenolpyruvate -> 2-Dehydro-3-deoxy-D-arabino-heptonate 7-phosphate + hydrogenphosphate  (cytoplasm)
   Genes: unknown gene and AYS56_RS00610 and unknown gene

2. 3-dehydroquinate synthase, EC 4.2.3.4
   2-Dehydro-3-deoxy-D-arabino-heptonate 7-phosphate -> 3-Dehydroquinate + hydrogenphosphate  (cytoplasm)
   Genes: AYS56_RS01990 or WP_001156360.1

3. 3-dehydroquinate dehydratase, irreversible, EC 4.2.1.10
   3-Dehydroquinate -> 3-Dehydroshikimate + Water  (cytoplasm)
   Genes: AYS56_RS02600 or WP_000699284.1

4. shikimate dehydrogenase, EC 1.1.1.25
   3-Dehydroshikimate + proton + Nicotinamide adenine dinucleotide phosphate - reduced <-> Nicotinamide adenine dinucleotide phosphate + Shikimate  (cytoplasm)
   Genes: AYS56_RS06265 or WP_000769666.1

5. shikimate kinase, EC 2.7.1.71
   ATP + Shikimate -> ADP + proton + Shikimate 5-phosphate  (cytoplasm)
   Genes: 992125.3.157_1.peg

6. 3-phosphoshikimate 1-carboxyvinyltransferase, EC 2.5.1.19
   Phosphoenolpyruvate + Shikimate 5-phosphate <-> 5-O-(1-Carboxyvinyl)-3-phosphoshikimate + hydrogenphosphate  (cytoplasm)
   Genes: 992125.3.325_6.peg

7. chorismate synthase, EC 4.2.3.5
   5-O-(1-Carboxyvinyl)-3-phosphoshikimate -> chorismate + hydrogenphosphate  (cytoplasm)
   Genes: 992125.3.776_9.peg

8. chorismate mutase, EC 5.4.99.5
   chorismate -> Prephenate  (cytoplasm)
   Genes: 992125.3.418_10.peg

9. L-arogenate:2-oxoglutarate aminotransferase, EC 2.6.1.57
   L-Arogenate + Oxaloacetate <-> L-aspartate + Prephenate  (cytoplasm)
   Genes: 992125.3.784_21.peg

10. Phenylalanine Transaminase, EC 2.6.1.1, 2.6.1.42, 2.6.1.5, 2.6.1.57, 2.6.1.58, 2.6.1.9
   2-Oxoglutarate + L-phenylalanine <-> L-glutamate + keto-phenylpyruvate  (cytoplasm)
   Genes: 992125.3.784_21.peg